Starch and sucrose metabolism in Carnobacterium maltaricum LMA28
Subsystem of AGORA2 Carnobacterium maltaricum LMA28, a genome-scale metabolic model of Carnobacterium maltaricum LMA28, version 2.01. It holds 19 reactions and 18 genes.
Reactions are grouped by the subsystem they have in other AGORA2 strains.

- 8 H2O + starch, structure 1 (1,6-{7[1,4-Glc], 4[1,4-Glc]}) => 8 D-glucose + starch, structure 2 (1,6-{2[1,4-Glc], [1,4-Glc]}) in the extracellular. Alpha-Amylase, Extracellular (Strch1 -> Strch2), no gene assigned.
- H2O + starch, structure 2 (1,6-{2[1,4-Glc], [1,4-Glc]}) => D-glucose + Maltose in the extracellular. Oligo-1, 6-Glucosidase (Strch2 ->Strch3), Extracellular, no gene assigned.
- cellobiose + H2O => 2 D-glucose in the cytoplasm. 1,4-beta-D-Glucan glucohydrolase (EC 3.2.1.21), encoded by BN424_RS04610 or BN424_RS04080 or BN424_RS00685 or BN424_RS03305 or BN424_RS02810 or BN424_RS09800 or BN424_RS04615 or BN424_RS15880 or BN424_RS14185 or BN424_RS01910 or BN424_RS15920.
- H2O + alpha-Methyl-D-glucoside <=> D-glucose + methanol in the cytoplasm. beta-glucosidase (methyl-alpha-D-glucoside) (EC 3.2.1.21), encoded by BN424_RS01910 or BN424_RS15920 or BN424_RS14185 or BN424_RS15880 or BN424_RS04615 or BN424_RS09800 or BN424_RS02810 or BN424_RS00685 or BN424_RS03305 or BN424_RS04080 or BN424_RS04610.
- H2O + beta-Methylglucoside <=> D-glucose + methanol in the cytoplasm. beta-glucosidase (EC 3.2.1.21), encoded by BN424_RS15920 or BN424_RS01910 or BN424_RS14185 or BN424_RS09800 or BN424_RS15880 or BN424_RS04615 or BN424_RS02810 or BN424_RS03305 or BN424_RS00685 or BN424_RS04080 or BN424_RS04610.
- Maltose + phosphate <=> beta D-Glucose 1-phosphate + D-glucose in the cytoplasm. Maltose phosphorylase (EC 2.4.1.8), encoded by BN424_RS11915 and BN424_RS11915.
- phosphate + Trehalose <=> beta D-Glucose 1-phosphate + D-glucose in the cytoplasm. alpha,alpha-Trehalose:orthophosphate beta-D-glucosyltransferase (EC 2.4.1.64), encoded by BN424_RS11915 and BN424_RS11915.
- Dextrin + 5 H2O => 6 D-glucose in the cytoplasm. Maltodextrin glucosidase (dextrin) (EC 3.2.1.20), encoded by BN424_RS11945.
- H2O + Sucrose 6-phosphate => D-Fructose + D-Glucose 6-phosphate in the cytoplasm. beta-fructofuranosidase (EC 3.2.1.26), encoded by BN424_RS16835.
- H2O + Isomaltose, Brachiose => 2 D-glucose in the cytoplasm. Isomaltose 6-alpha-D-glucanohydrolase (EC 3.2.1.10), encoded by BN424_RS11945.
- H2O + Maltose 6-phosphate => D-Glucose 6-phosphate + D-glucose in the cytoplasm. maltose-6-phosphate hydrolase (EC 3.2.1.122), encoded by BN424_RS03325.
- H2O + maltoheptaose => D-glucose + Maltohexaose in the cytoplasm. Maltodextrin glucosidase (maltoheptaose) (EC 3.2.1.1), encoded by BN424_RS11945.
- H2O + Maltohexaose => D-glucose + maltopentaose in the cytoplasm. Maltodextrin glucosidase (maltohexaose) (EC 3.2.1.1), encoded by BN424_RS11945.
- H2O + maltopentaose => D-glucose + Maltotetraose in the cytoplasm. Maltodextrin glucosidase (maltopentaose) (EC 3.2.1.1), encoded by BN424_RS11945.
- H2O + Maltotetraose => D-glucose + maltotriose in the cytoplasm. Maltodextrin glucosidase (maltotetraose) (EC 3.2.1.1), encoded by BN424_RS11945.
- H2O + maltotriose => D-glucose + Maltose in the cytoplasm. Maltodextrin Glucosidase (Maltotriose) (EC 3.2.1.20), encoded by BN424_RS11945.
- H2O + Maltose => 2 D-glucose in the cytoplasm. Alpha-Glucosidase (EC 3.2.1.20), encoded by BN424_RS11945.
- Acetyl-CoA + Maltose <=> Acetyl-maltose + CoA in the cytoplasm. maltose O-acetyltransferase (EC 2.3.1.79), encoded by BN424_RS04245 or BN424_RS01255.
- H2O + alpha,alpha-Trehalose 6-phosphate => D-Glucose 6-phosphate + D-glucose in the cytoplasm. trehalose-6-phosphate hydrolase (EC 3.2.1.93), encoded by BN424_RS17035.

Genes: BN424_RS04610, BN424_RS04080, BN424_RS00685, BN424_RS03305, BN424_RS02810, BN424_RS09800, BN424_RS04615, BN424_RS15880, BN424_RS14185, BN424_RS01910, BN424_RS15920, BN424_RS11945, BN424_RS16835, BN424_RS03325, BN424_RS04245, BN424_RS01255, BN424_RS11915, BN424_RS17035